EMBL GEMs Nitrospira cf moscoviensis SBR1015: Pyruvate metabolism
Organism: Nitrospira cf moscoviensis SBR1015
7 reactions and 6 genes.
The model file names no subsystems; reactions are grouped by the subsystem or pathway that their identifiers have in BiGG, VMH, KEGG or MetaCyc, so a group may be only a fragment of its pathway.

1. Acetate kinase, EC 2.7.2.15
   Acetate + ATP <-> Acetyl phosphate + ADP  (cytosol)
   Genes: WP_087476045.1

2. Acetyl-CoA synthetase, EC 6.2.1.1
   Acetate + ATP + CoA -> Acetyl-CoA + AMP + Diphosphate  (cytosol)
   Genes: WP_087475151.1 or WP_087476354.1

3. Aldose reductase (acetol)
   Acetol + H+ + NADPH -> (S)-Propane-1,2-diol + NADP+  (cytosol)

4. Oxaloacetate decarboxylase, EC 4.1.1.3
   H+ + Oxaloacetate -> CO2 + Pyruvate  (cytosol)
   Genes: WP_087473606.1

5. Pyruvate decarboxylase, EC 4.1.1.1
   H+ + Pyruvate -> Acetaldehyde + CO2  (cytosol)
   Genes: WP_087476347.1

6. Alcohol dehydrogenase  reverse rxn  acetaldehyde   ethanol, EC 1.1.1.71
   Acetaldehyde + H+ + NADH -> Ethanol + NAD+  (cytosol)
   Genes: WP_087473162.1

7. Alcohol dehydrogenase (ethanol), EC 1.1.1.71
   Ethanol + NAD+ <-> Acetaldehyde + H+ + NADH  (cytosol)
   Genes: WP_087473162.1